Fructose and mannose metabolism in Saccharomyces cerevisiae S288C
Subsystem of The Consensus Genome-Scale Metabolic Model of Yeast (SysBioChalmers/overflow), a genome-scale metabolic model of Saccharomyces cerevisiae S288C. It holds 22 reactions and 14 genes.

1. D-sorbitol dehydrogenase (D-fructose producing) (r_0323_EXP_1), EC 1.1.1.14
   0.00587917 prot_Q07786 + D-glucitol + NAD → D-fructose + H+ + NADH  (cytoplasm)
   Genes: SOR2 [YDL246C]

2. D-Mannitol:NAD+ 2-oxidoreductase (reversible) (r_4183_REV_EXP_1), EC 1.1.1.-
   0.182397 prot_P0CX08 + D-fructose + H+ + NADH → NAD + Mannitol  (cytoplasm)
   Genes: DSF1 [YEL070W]
   Note: added after new annotation (PR #142)

3. D-Mannitol:NAD+ 2-oxidoreductase (r_4183_EXP_1), EC 1.1.1.-
   0.0739911 prot_P0CX08 + NAD + Mannitol → D-fructose + H+ + NADH  (cytoplasm)
   Genes: DSF1 [YEL070W]
   Note: added after new annotation (PR #142)

4. D-Mannitol:NAD+ 2-oxidoreductase (reversible) (r_4183_REV_EXP_2), EC 1.1.1.-
   0.182397 prot_P0CX09 + D-fructose + H+ + NADH → NAD + Mannitol  (cytoplasm)
   Genes: MAN2 [YNR073C]
   Note: added after new annotation (PR #142)

5. D-Mannitol:NAD+ 2-oxidoreductase (r_4183_EXP_2), EC 1.1.1.-
   0.0739911 prot_P0CX09 + NAD + Mannitol → D-fructose + H+ + NADH  (cytoplasm)
   Genes: MAN2 [YNR073C]
   Note: added after new annotation (PR #142)

6. D-sorbitol dehydrogenase (D-fructose producing) (r_0323_EXP_2), EC 1.1.1.14
   0.00588981 prot_P35497 + D-glucitol + NAD → D-fructose + H+ + NADH  (cytoplasm)
   Genes: SOR1 [YJR159W]

7. L-sorbitol dehydrogenase (L-sorbose-producing) (r_0691), EC 1.1.1.14
   0.00588981 prot_P35497 + L-glucitol + NAD → H+ + L-sorbose + NADH  (cytoplasm)
   Genes: SOR1 [YJR159W]

8. fructose-1-phosphate kinase (r_1797)
   1.01397 prot_standard + ATP + D-fructose 1-phosphate → ADP + D-fructose 1,6-bisphosphate + H+  (cytoplasm)

9. 2-O-(6-phospho-alpha-D-mannosyl)-D-glycerate 6-phosphomannohydrolase (r_4245), EC 3.2.1.24
   0.00823406 prot_P22855 [cytoplasm] + H2O [vacuole] + 2-O-(6-phospho-alpha-D-mannosyl)-D-glycerate [vacuole] → D-mannose 6-phosphate [vacuole] + D-Glycerate [vacuole]
   Genes: AMS1 [YGL156W]
   Note: added after new annotation (PR #142) | KEGG ID curated (PR #220)

10. Alpha-mannosidase (EC 3.2.1.24) (Alpha-D-mannoside mannohydrolase) (r_4246)
   0.00823406 prot_P22855 [cytoplasm] + H2O [vacuole] + alpha-D-mannoside [vacuole] → alpha-D-mannopyranose [vacuole] + non glycosylated sugar acceptor [vacuole]
   Genes: AMS1 [YGL156W]
   Note: added after new annotation (PR #142)

11. ATP:D-fructose-6-phosphate 2-phosphotransferase (r_4282), EC 2.7.1.105, 3.1.3.46
   0.00174016 prot_Q06137 + ATP + beta-D-Fructose 6-phosphate → ADP + beta-D-fructose 2,6-bisphosphate + H+  (cytoplasm)
   Genes: YLR345W
   Note: added after new annotation (PR #142)

12. fructose-2,6-bisphosphate 2-phosphatase (r_0448_EXP_1), EC 3.1.3.46
   1.24756 prot_Q06137 + beta-D-fructose 2,6-bisphosphate + H2O → D-fructose 6-phosphate + phosphate  (cytoplasm)
   Genes: YLR345W

13. 6-phosphofructo-2-kinase (r_0090_EXP_1), EC 2.7.1.105
   0.489607 prot_P40433 + ATP + D-fructose 6-phosphate → ADP + beta-D-fructose 2,6-bisphosphate + H+  (cytoplasm)
   Genes: PFK26 [YIL107C]

14. fructose-2,6-bisphosphate 2-phosphatase (r_0448_EXP_2), EC 3.1.3.46
   146.097 prot_P32604 + beta-D-fructose 2,6-bisphosphate + H2O → D-fructose 6-phosphate + phosphate  (cytoplasm)
   Genes: FBP26 [YJL155C]

15. 6-phosphofructo-2-kinase (r_0090_EXP_2), EC 2.7.1.105
   0.237516 prot_Q12471 + ATP + D-fructose 6-phosphate → ADP + beta-D-fructose 2,6-bisphosphate + H+  (cytoplasm)
   Genes: PFK27 [YOL136C]

16. mannose-6-phosphate isomerase (reversible) (r_0723_REV), EC 5.3.1.8
   0.094935 prot_P29952 + D-fructose 6-phosphate → D-mannose 6-phosphate  (cytoplasm)
   Genes: PMI40 [YER003C]
   Note: alternative MetaNetX ID MNXR124423 (PR #220)

17. mannose-6-phosphate isomerase (r_0723), EC 5.3.1.8
   0.669292 prot_P29952 + D-mannose 6-phosphate → D-fructose 6-phosphate  (cytoplasm)
   Genes: PMI40 [YER003C]
   Note: alternative MetaNetX ID MNXR124423 (PR #220)

18. phosphomannomutase (reversible) (r_0902_REV), EC 5.4.2.8
   9.78552 prot_P07283 + D-mannose 6-phosphate → D-mannose 1-phosphate  (cytoplasm)
   Genes: SEC53 [YFL045C]

19. mannose-1-phosphate guanylyltransferase (r_0722), EC 2.7.7.13
   0.0561029 prot_P41940 + D-mannose 1-phosphate + GTP + H+ → diphosphate + GDP-alpha-D-mannose  (cytoplasm)
   Genes: PSA1 [YDL055C]

20. phosphomannomutase (r_0902), EC 5.4.2.8
   1.83479 prot_P07283 + D-mannose 1-phosphate → D-mannose 6-phosphate  (cytoplasm)
   Genes: SEC53 [YFL045C]

21. D-glyceraldehyde kinase (r_4748_EXP_1), EC 2.7.1.28
   0.719389 prot_P54838 + ATP + D-glyceraldehyde → ADP + glyceraldehyde 3-phosphate + H+  (cytoplasm)
   Genes: DAK1 [YML070W]
   Note: New rxns from databases curation (PR #304)

22. D-glyceraldehyde kinase (r_4748_EXP_2), EC 2.7.1.28
   0.718556 prot_P43550 + ATP + D-glyceraldehyde → ADP + glyceraldehyde 3-phosphate + H+  (cytoplasm)
   Genes: DAK2 [YFL053W]
   Note: New rxns from databases curation (PR #304)